modelKMX_hLF (edkerk/pcSecYeastSpecies): Reactions with no subsystem (part 107 of 113)
Organism: an organism or community that the file does not name
17128 reactions and 738 genes.

- 517 ATP + 1034 H2O + 517 GTP + 23 Val-tRNA(Val) + 16 Ile-tRNA(Ile) + 20 Leu-tRNA(Leu) + 3 Trp-tRNA(Trp) + 4 Met-tRNA(Met) + Cys-tRNA(Cys) + 3 His-tRNA(His) + 5 Tyr-tRNA(Tyr) + 22 Ala-tRNA(Ala) + 7 Asn-tRNA(Asn) + 11 Gln-tRNA(Gln) + 32 Gly-tRNA(Gly) + 20 Lys-tRNA(Lys) + 7 Phe-tRNA(Phe) + 15 Pro-tRNA(Pro) + 18 Ser-tRNA(Ser) + 16 Thr-tRNA(Thr) + 7 Asp-tRNA(Asp) + 18 s_0428 + 10 s_0748 => 1034 H+ + 517 ADP + 1034 phosphate + 517 GDP + 23 tRNA(Val), cytoplasmic + 16 tRNA(Ile), cytoplasmic + 20 tRNA(Leu), cytoplasmic + 3 tRNA(Trp), cytoplasmic + 4 tRNA(Met), cytoplasmic + tRNA(Cys), cytoplasmic + 3 tRNA(His), cytoplasmic + 5 tRNA(Tyr), cytoplasmic + 22 tRNA(Ala), cytoplasmic + 7 tRNA(Asn), cytoplasmic + 11 tRNA(Gln), cytoplasmic + 32 tRNA(Gly), cytoplasmic + 20 tRNA(Lys), cytoplasmic + 7 tRNA(Phe), cytoplasmic + 15 tRNA(Pro), cytoplasmic + 18 tRNA(Ser), cytoplasmic + 16 tRNA(Thr), cytoplasmic + 7 tRNA(Asp), cytoplasmic + 18 s_1583 + 10 s_1591 + KLMA 20268 peptide in the cytoplasm. r_KLMA_20268_peptide_translation, no gene assigned.
- 581 ATP + 1162 H2O + 581 GTP + 17 Val-tRNA(Val) + 25 Ile-tRNA(Ile) + 17 Leu-tRNA(Leu) + 3 Trp-tRNA(Trp) + 9 Met-tRNA(Met) + 4 Cys-tRNA(Cys) + 10 His-tRNA(His) + 8 Tyr-tRNA(Tyr) + 16 Ala-tRNA(Ala) + 17 Asn-tRNA(Asn) + 13 Gln-tRNA(Gln) + 13 Gly-tRNA(Gly) + 28 Lys-tRNA(Lys) + 6 Phe-tRNA(Phe) + 7 Pro-tRNA(Pro) + 22 Ser-tRNA(Ser) + 17 Thr-tRNA(Thr) + 19 Asp-tRNA(Asp) + 11 s_0428 + 28 s_0748 => 1162 H+ + 581 ADP + 1162 phosphate + 581 GDP + 17 tRNA(Val), cytoplasmic + 25 tRNA(Ile), cytoplasmic + 17 tRNA(Leu), cytoplasmic + 3 tRNA(Trp), cytoplasmic + 9 tRNA(Met), cytoplasmic + 4 tRNA(Cys), cytoplasmic + 10 tRNA(His), cytoplasmic + 8 tRNA(Tyr), cytoplasmic + 16 tRNA(Ala), cytoplasmic + 17 tRNA(Asn), cytoplasmic + 13 tRNA(Gln), cytoplasmic + 13 tRNA(Gly), cytoplasmic + 28 tRNA(Lys), cytoplasmic + 6 tRNA(Phe), cytoplasmic + 7 tRNA(Pro), cytoplasmic + 22 tRNA(Ser), cytoplasmic + 17 tRNA(Thr), cytoplasmic + 19 tRNA(Asp), cytoplasmic + 11 s_1583 + 28 s_1591 + KLMA 20302 peptide in the cytoplasm. r_KLMA_20302_peptide_translation, no gene assigned.
- 347 ATP + 694 H2O + 347 GTP + 19 Val-tRNA(Val) + 7 Ile-tRNA(Ile) + 12 Leu-tRNA(Leu) + 2 Trp-tRNA(Trp) + 5 Met-tRNA(Met) + 7 His-tRNA(His) + 10 Tyr-tRNA(Tyr) + 10 Ala-tRNA(Ala) + 6 Asn-tRNA(Asn) + 6 Gln-tRNA(Gln) + 5 Gly-tRNA(Gly) + 18 Lys-tRNA(Lys) + 8 Phe-tRNA(Phe) + 8 Pro-tRNA(Pro) + 9 Ser-tRNA(Ser) + 9 Thr-tRNA(Thr) + 6 Asp-tRNA(Asp) + 17 s_0428 + 9 s_0748 => 694 H+ + 347 ADP + 694 phosphate + 347 GDP + 19 tRNA(Val), cytoplasmic + 7 tRNA(Ile), cytoplasmic + 12 tRNA(Leu), cytoplasmic + 2 tRNA(Trp), cytoplasmic + 5 tRNA(Met), cytoplasmic + 7 tRNA(His), cytoplasmic + 10 tRNA(Tyr), cytoplasmic + 10 tRNA(Ala), cytoplasmic + 6 tRNA(Asn), cytoplasmic + 6 tRNA(Gln), cytoplasmic + 5 tRNA(Gly), cytoplasmic + 18 tRNA(Lys), cytoplasmic + 8 tRNA(Phe), cytoplasmic + 8 tRNA(Pro), cytoplasmic + 9 tRNA(Ser), cytoplasmic + 9 tRNA(Thr), cytoplasmic + 6 tRNA(Asp), cytoplasmic + 17 s_1583 + 9 s_1591 + KLMA 20318 peptide in the cytoplasm. r_KLMA_20318_peptide_translation, no gene assigned.
- 1029 ATP + 2058 H2O + 1029 GTP + 30 Val-tRNA(Val) + 26 Ile-tRNA(Ile) + 52 Leu-tRNA(Leu) + 2 Trp-tRNA(Trp) + 10 Met-tRNA(Met) + 4 Cys-tRNA(Cys) + 7 His-tRNA(His) + 14 Tyr-tRNA(Tyr) + 58 Ala-tRNA(Ala) + 15 Asn-tRNA(Asn) + 9 Gln-tRNA(Gln) + 20 Gly-tRNA(Gly) + 73 Lys-tRNA(Lys) + 8 Phe-tRNA(Phe) + 10 Pro-tRNA(Pro) + 41 Ser-tRNA(Ser) + 25 Thr-tRNA(Thr) + 33 Asp-tRNA(Asp) + 21 s_0428 + 56 s_0748 => 2058 H+ + 1029 ADP + 2058 phosphate + 1029 GDP + 30 tRNA(Val), cytoplasmic + 26 tRNA(Ile), cytoplasmic + 52 tRNA(Leu), cytoplasmic + 2 tRNA(Trp), cytoplasmic + 10 tRNA(Met), cytoplasmic + 4 tRNA(Cys), cytoplasmic + 7 tRNA(His), cytoplasmic + 14 tRNA(Tyr), cytoplasmic + 58 tRNA(Ala), cytoplasmic + 15 tRNA(Asn), cytoplasmic + 9 tRNA(Gln), cytoplasmic + 20 tRNA(Gly), cytoplasmic + 73 tRNA(Lys), cytoplasmic + 8 tRNA(Phe), cytoplasmic + 10 tRNA(Pro), cytoplasmic + 41 tRNA(Ser), cytoplasmic + 25 tRNA(Thr), cytoplasmic + 33 tRNA(Asp), cytoplasmic + 21 s_1583 + 56 s_1591 + KLMA 20320 peptide in the cytoplasm. r_KLMA_20320_peptide_translation, no gene assigned.
- 351 ATP + 702 H2O + 351 GTP + 13 Val-tRNA(Val) + 12 Ile-tRNA(Ile) + 11 Leu-tRNA(Leu) + Trp-tRNA(Trp) + 5 Met-tRNA(Met) + Cys-tRNA(Cys) + 4 His-tRNA(His) + 6 Tyr-tRNA(Tyr) + 9 Ala-tRNA(Ala) + 7 Asn-tRNA(Asn) + 7 Gln-tRNA(Gln) + 16 Gly-tRNA(Gly) + 16 Lys-tRNA(Lys) + 6 Phe-tRNA(Phe) + 5 Pro-tRNA(Pro) + 11 Ser-tRNA(Ser) + 9 Thr-tRNA(Thr) + 7 Asp-tRNA(Asp) + 17 s_0428 + 12 s_0748 => 702 H+ + 351 ADP + 702 phosphate + 351 GDP + 13 tRNA(Val), cytoplasmic + 12 tRNA(Ile), cytoplasmic + 11 tRNA(Leu), cytoplasmic + tRNA(Trp), cytoplasmic + 5 tRNA(Met), cytoplasmic + tRNA(Cys), cytoplasmic + 4 tRNA(His), cytoplasmic + 6 tRNA(Tyr), cytoplasmic + 9 tRNA(Ala), cytoplasmic + 7 tRNA(Asn), cytoplasmic + 7 tRNA(Gln), cytoplasmic + 16 tRNA(Gly), cytoplasmic + 16 tRNA(Lys), cytoplasmic + 6 tRNA(Phe), cytoplasmic + 5 tRNA(Pro), cytoplasmic + 11 tRNA(Ser), cytoplasmic + 9 tRNA(Thr), cytoplasmic + 7 tRNA(Asp), cytoplasmic + 17 s_1583 + 12 s_1591 + KLMA 20339 peptide in the cytoplasm. r_KLMA_20339_peptide_translation, no gene assigned.
- 571 ATP + 1142 H2O + 571 GTP + 18 Val-tRNA(Val) + 15 Ile-tRNA(Ile) + 24 Leu-tRNA(Leu) + 6 Trp-tRNA(Trp) + 6 Met-tRNA(Met) + 5 Cys-tRNA(Cys) + 7 His-tRNA(His) + 11 Tyr-tRNA(Tyr) + 25 Ala-tRNA(Ala) + 11 Asn-tRNA(Asn) + 14 Gln-tRNA(Gln) + 25 Gly-tRNA(Gly) + 16 Lys-tRNA(Lys) + 13 Phe-tRNA(Phe) + 7 Pro-tRNA(Pro) + 22 Ser-tRNA(Ser) + 18 Thr-tRNA(Thr) + 17 Asp-tRNA(Asp) + 9 s_0428 + 16 s_0748 => 1142 H+ + 571 ADP + 1142 phosphate + 571 GDP + 18 tRNA(Val), cytoplasmic + 15 tRNA(Ile), cytoplasmic + 24 tRNA(Leu), cytoplasmic + 6 tRNA(Trp), cytoplasmic + 6 tRNA(Met), cytoplasmic + 5 tRNA(Cys), cytoplasmic + 7 tRNA(His), cytoplasmic + 11 tRNA(Tyr), cytoplasmic + 25 tRNA(Ala), cytoplasmic + 11 tRNA(Asn), cytoplasmic + 14 tRNA(Gln), cytoplasmic + 25 tRNA(Gly), cytoplasmic + 16 tRNA(Lys), cytoplasmic + 13 tRNA(Phe), cytoplasmic + 7 tRNA(Pro), cytoplasmic + 22 tRNA(Ser), cytoplasmic + 18 tRNA(Thr), cytoplasmic + 17 tRNA(Asp), cytoplasmic + 9 s_1583 + 16 s_1591 + KLMA 20340 peptide in the cytoplasm. r_KLMA_20340_peptide_translation, no gene assigned.
- 217 ATP + 434 H2O + 217 GTP + 7 Val-tRNA(Val) + 2 Ile-tRNA(Ile) + 11 Leu-tRNA(Leu) + 3 Met-tRNA(Met) + 2 Tyr-tRNA(Tyr) + 22 Ala-tRNA(Ala) + 4 Asn-tRNA(Asn) + 9 Gly-tRNA(Gly) + 6 Lys-tRNA(Lys) + 2 Phe-tRNA(Phe) + 2 Pro-tRNA(Pro) + 14 Ser-tRNA(Ser) + 2 Thr-tRNA(Thr) + 5 Asp-tRNA(Asp) + 17 s_0748 => 434 H+ + 217 ADP + 434 phosphate + 217 GDP + 7 tRNA(Val), cytoplasmic + 2 tRNA(Ile), cytoplasmic + 11 tRNA(Leu), cytoplasmic + 3 tRNA(Met), cytoplasmic + 2 tRNA(Tyr), cytoplasmic + 22 tRNA(Ala), cytoplasmic + 4 tRNA(Asn), cytoplasmic + 9 tRNA(Gly), cytoplasmic + 6 tRNA(Lys), cytoplasmic + 2 tRNA(Phe), cytoplasmic + 2 tRNA(Pro), cytoplasmic + 14 tRNA(Ser), cytoplasmic + 2 tRNA(Thr), cytoplasmic + 5 tRNA(Asp), cytoplasmic + 17 s_1591 + KLMA 20355 peptide in the cytoplasm. r_KLMA_20355_peptide_translation, no gene assigned.
- 287 ATP + 574 H2O + 287 GTP + 13 Val-tRNA(Val) + 6 Ile-tRNA(Ile) + 11 Leu-tRNA(Leu) + 7 Met-tRNA(Met) + 3 His-tRNA(His) + 5 Tyr-tRNA(Tyr) + 13 Ala-tRNA(Ala) + 5 Asn-tRNA(Asn) + Gln-tRNA(Gln) + 10 Gly-tRNA(Gly) + 12 Lys-tRNA(Lys) + 6 Phe-tRNA(Phe) + 10 Pro-tRNA(Pro) + 7 Ser-tRNA(Ser) + 7 Thr-tRNA(Thr) + Asp-tRNA(Asp) + 14 s_0428 + 12 s_0748 => 574 H+ + 287 ADP + 574 phosphate + 287 GDP + 13 tRNA(Val), cytoplasmic + 6 tRNA(Ile), cytoplasmic + 11 tRNA(Leu), cytoplasmic + 7 tRNA(Met), cytoplasmic + 3 tRNA(His), cytoplasmic + 5 tRNA(Tyr), cytoplasmic + 13 tRNA(Ala), cytoplasmic + 5 tRNA(Asn), cytoplasmic + tRNA(Gln), cytoplasmic + 10 tRNA(Gly), cytoplasmic + 12 tRNA(Lys), cytoplasmic + 6 tRNA(Phe), cytoplasmic + 10 tRNA(Pro), cytoplasmic + 7 tRNA(Ser), cytoplasmic + 7 tRNA(Thr), cytoplasmic + tRNA(Asp), cytoplasmic + 14 s_1583 + 12 s_1591 + KLMA 20356 peptide in the cytoplasm. r_KLMA_20356_peptide_translation, no gene assigned.
- 899 ATP + 1798 H2O + 899 GTP + 30 Val-tRNA(Val) + 18 Ile-tRNA(Ile) + 34 Leu-tRNA(Leu) + Trp-tRNA(Trp) + 5 Met-tRNA(Met) + 3 Cys-tRNA(Cys) + 10 His-tRNA(His) + 8 Tyr-tRNA(Tyr) + 34 Ala-tRNA(Ala) + 19 Asn-tRNA(Asn) + 13 Gln-tRNA(Gln) + 21 Gly-tRNA(Gly) + 61 Lys-tRNA(Lys) + 16 Phe-tRNA(Phe) + 15 Pro-tRNA(Pro) + 35 Ser-tRNA(Ser) + 23 Thr-tRNA(Thr) + 25 Asp-tRNA(Asp) + 25 s_0428 + 53 s_0748 => 1798 H+ + 899 ADP + 1798 phosphate + 899 GDP + 30 tRNA(Val), cytoplasmic + 18 tRNA(Ile), cytoplasmic + 34 tRNA(Leu), cytoplasmic + tRNA(Trp), cytoplasmic + 5 tRNA(Met), cytoplasmic + 3 tRNA(Cys), cytoplasmic + 10 tRNA(His), cytoplasmic + 8 tRNA(Tyr), cytoplasmic + 34 tRNA(Ala), cytoplasmic + 19 tRNA(Asn), cytoplasmic + 13 tRNA(Gln), cytoplasmic + 21 tRNA(Gly), cytoplasmic + 61 tRNA(Lys), cytoplasmic + 16 tRNA(Phe), cytoplasmic + 15 tRNA(Pro), cytoplasmic + 35 tRNA(Ser), cytoplasmic + 23 tRNA(Thr), cytoplasmic + 25 tRNA(Asp), cytoplasmic + 25 s_1583 + 53 s_1591 + KLMA 20359 peptide in the cytoplasm. r_KLMA_20359_peptide_translation, no gene assigned.
- 1949 ATP + 3898 H2O + 1949 GTP + 56 Val-tRNA(Val) + 46 Ile-tRNA(Ile) + 86 Leu-tRNA(Leu) + 12 Trp-tRNA(Trp) + 27 Met-tRNA(Met) + 11 Cys-tRNA(Cys) + 22 His-tRNA(His) + 44 Tyr-tRNA(Tyr) + 51 Ala-tRNA(Ala) + 78 Asn-tRNA(Asn) + 39 Gln-tRNA(Gln) + 48 Gly-tRNA(Gly) + 71 Lys-tRNA(Lys) + 45 Phe-tRNA(Phe) + 57 Pro-tRNA(Pro) + 60 Ser-tRNA(Ser) + 32 Thr-tRNA(Thr) + 56 Asp-tRNA(Asp) + 50 s_0428 + 83 s_0748 => 3898 H+ + 1949 ADP + 3898 phosphate + 1949 GDP + 56 tRNA(Val), cytoplasmic + 46 tRNA(Ile), cytoplasmic + 86 tRNA(Leu), cytoplasmic + 12 tRNA(Trp), cytoplasmic + 27 tRNA(Met), cytoplasmic + 11 tRNA(Cys), cytoplasmic + 22 tRNA(His), cytoplasmic + 44 tRNA(Tyr), cytoplasmic + 51 tRNA(Ala), cytoplasmic + 78 tRNA(Asn), cytoplasmic + 39 tRNA(Gln), cytoplasmic + 48 tRNA(Gly), cytoplasmic + 71 tRNA(Lys), cytoplasmic + 45 tRNA(Phe), cytoplasmic + 57 tRNA(Pro), cytoplasmic + 60 tRNA(Ser), cytoplasmic + 32 tRNA(Thr), cytoplasmic + 56 tRNA(Asp), cytoplasmic + 50 s_1583 + 83 s_1591 + KLMA 20373 peptide in the cytoplasm. r_KLMA_20373_peptide_translation, no gene assigned.
- 1289 ATP + 2578 H2O + 1289 GTP + 40 Val-tRNA(Val) + 44 Ile-tRNA(Ile) + 72 Leu-tRNA(Leu) + 3 Trp-tRNA(Trp) + 11 Met-tRNA(Met) + 5 Cys-tRNA(Cys) + 11 His-tRNA(His) + 13 Tyr-tRNA(Tyr) + 28 Ala-tRNA(Ala) + 46 Asn-tRNA(Asn) + 31 Gln-tRNA(Gln) + 16 Gly-tRNA(Gly) + 51 Lys-tRNA(Lys) + 20 Phe-tRNA(Phe) + 21 Pro-tRNA(Pro) + 77 Ser-tRNA(Ser) + 41 Thr-tRNA(Thr) + 47 Asp-tRNA(Asp) + 23 s_0428 + 44 s_0748 => 2578 H+ + 1289 ADP + 2578 phosphate + 1289 GDP + 40 tRNA(Val), cytoplasmic + 44 tRNA(Ile), cytoplasmic + 72 tRNA(Leu), cytoplasmic + 3 tRNA(Trp), cytoplasmic + 11 tRNA(Met), cytoplasmic + 5 tRNA(Cys), cytoplasmic + 11 tRNA(His), cytoplasmic + 13 tRNA(Tyr), cytoplasmic + 28 tRNA(Ala), cytoplasmic + 46 tRNA(Asn), cytoplasmic + 31 tRNA(Gln), cytoplasmic + 16 tRNA(Gly), cytoplasmic + 51 tRNA(Lys), cytoplasmic + 20 tRNA(Phe), cytoplasmic + 21 tRNA(Pro), cytoplasmic + 77 tRNA(Ser), cytoplasmic + 41 tRNA(Thr), cytoplasmic + 47 tRNA(Asp), cytoplasmic + 23 s_1583 + 44 s_1591 + KLMA 20398 peptide in the cytoplasm. r_KLMA_20398_peptide_translation, no gene assigned.
- 301 ATP + 602 H2O + 301 GTP + 13 Val-tRNA(Val) + 5 Ile-tRNA(Ile) + 12 Leu-tRNA(Leu) + 2 Trp-tRNA(Trp) + 4 Met-tRNA(Met) + 10 His-tRNA(His) + 5 Tyr-tRNA(Tyr) + 13 Ala-tRNA(Ala) + 2 Asn-tRNA(Asn) + 2 Gln-tRNA(Gln) + 18 Gly-tRNA(Gly) + 19 Lys-tRNA(Lys) + 4 Phe-tRNA(Phe) + 8 Pro-tRNA(Pro) + 6 Ser-tRNA(Ser) + 6 Thr-tRNA(Thr) + 3 Asp-tRNA(Asp) + 11 s_0428 + 7 s_0748 => 602 H+ + 301 ADP + 602 phosphate + 301 GDP + 13 tRNA(Val), cytoplasmic + 5 tRNA(Ile), cytoplasmic + 12 tRNA(Leu), cytoplasmic + 2 tRNA(Trp), cytoplasmic + 4 tRNA(Met), cytoplasmic + 10 tRNA(His), cytoplasmic + 5 tRNA(Tyr), cytoplasmic + 13 tRNA(Ala), cytoplasmic + 2 tRNA(Asn), cytoplasmic + 2 tRNA(Gln), cytoplasmic + 18 tRNA(Gly), cytoplasmic + 19 tRNA(Lys), cytoplasmic + 4 tRNA(Phe), cytoplasmic + 8 tRNA(Pro), cytoplasmic + 6 tRNA(Ser), cytoplasmic + 6 tRNA(Thr), cytoplasmic + 3 tRNA(Asp), cytoplasmic + 11 s_1583 + 7 s_1591 + KLMA 20403 peptide in the cytoplasm. r_KLMA_20403_peptide_translation, no gene assigned.
- 1301 ATP + 2602 H2O + 1301 GTP + 32 Val-tRNA(Val) + 32 Ile-tRNA(Ile) + 71 Leu-tRNA(Leu) + 7 Trp-tRNA(Trp) + 7 Met-tRNA(Met) + 5 Cys-tRNA(Cys) + 11 His-tRNA(His) + 19 Tyr-tRNA(Tyr) + 44 Ala-tRNA(Ala) + 38 Asn-tRNA(Asn) + 30 Gln-tRNA(Gln) + 38 Gly-tRNA(Gly) + 66 Lys-tRNA(Lys) + 24 Phe-tRNA(Phe) + 31 Pro-tRNA(Pro) + 32 Ser-tRNA(Ser) + 27 Thr-tRNA(Thr) + 39 Asp-tRNA(Asp) + 36 s_0428 + 61 s_0748 => 2602 H+ + 1301 ADP + 2602 phosphate + 1301 GDP + 32 tRNA(Val), cytoplasmic + 32 tRNA(Ile), cytoplasmic + 71 tRNA(Leu), cytoplasmic + 7 tRNA(Trp), cytoplasmic + 7 tRNA(Met), cytoplasmic + 5 tRNA(Cys), cytoplasmic + 11 tRNA(His), cytoplasmic + 19 tRNA(Tyr), cytoplasmic + 44 tRNA(Ala), cytoplasmic + 38 tRNA(Asn), cytoplasmic + 30 tRNA(Gln), cytoplasmic + 38 tRNA(Gly), cytoplasmic + 66 tRNA(Lys), cytoplasmic + 24 tRNA(Phe), cytoplasmic + 31 tRNA(Pro), cytoplasmic + 32 tRNA(Ser), cytoplasmic + 27 tRNA(Thr), cytoplasmic + 39 tRNA(Asp), cytoplasmic + 36 s_1583 + 61 s_1591 + KLMA 20409 peptide in the cytoplasm. r_KLMA_20409_peptide_translation, no gene assigned.
- 949 ATP + 1898 H2O + 949 GTP + 36 Val-tRNA(Val) + 17 Ile-tRNA(Ile) + 44 Leu-tRNA(Leu) + 4 Trp-tRNA(Trp) + 9 Met-tRNA(Met) + 2 Cys-tRNA(Cys) + 9 His-tRNA(His) + 15 Tyr-tRNA(Tyr) + 37 Ala-tRNA(Ala) + 24 Asn-tRNA(Asn) + 24 Gln-tRNA(Gln) + 21 Gly-tRNA(Gly) + 37 Lys-tRNA(Lys) + 25 Phe-tRNA(Phe) + 18 Pro-tRNA(Pro) + 31 Ser-tRNA(Ser) + 13 Thr-tRNA(Thr) + 35 Asp-tRNA(Asp) + 23 s_0428 + 50 s_0748 => 1898 H+ + 949 ADP + 1898 phosphate + 949 GDP + 36 tRNA(Val), cytoplasmic + 17 tRNA(Ile), cytoplasmic + 44 tRNA(Leu), cytoplasmic + 4 tRNA(Trp), cytoplasmic + 9 tRNA(Met), cytoplasmic + 2 tRNA(Cys), cytoplasmic + 9 tRNA(His), cytoplasmic + 15 tRNA(Tyr), cytoplasmic + 37 tRNA(Ala), cytoplasmic + 24 tRNA(Asn), cytoplasmic + 24 tRNA(Gln), cytoplasmic + 21 tRNA(Gly), cytoplasmic + 37 tRNA(Lys), cytoplasmic + 25 tRNA(Phe), cytoplasmic + 18 tRNA(Pro), cytoplasmic + 31 tRNA(Ser), cytoplasmic + 13 tRNA(Thr), cytoplasmic + 35 tRNA(Asp), cytoplasmic + 23 s_1583 + 50 s_1591 + KLMA 20411 peptide in the cytoplasm. r_KLMA_20411_peptide_translation, no gene assigned.
- 1581 ATP + 3162 H2O + 1581 GTP + 52 Val-tRNA(Val) + 54 Ile-tRNA(Ile) + 82 Leu-tRNA(Leu) + 4 Trp-tRNA(Trp) + 17 Met-tRNA(Met) + 9 Cys-tRNA(Cys) + 3 His-tRNA(His) + 7 Tyr-tRNA(Tyr) + 58 Ala-tRNA(Ala) + 32 Asn-tRNA(Asn) + 23 Gln-tRNA(Gln) + 41 Gly-tRNA(Gly) + 66 Lys-tRNA(Lys) + 28 Phe-tRNA(Phe) + 46 Pro-tRNA(Pro) + 56 Ser-tRNA(Ser) + 38 Thr-tRNA(Thr) + 64 Asp-tRNA(Asp) + 44 s_0428 + 66 s_0748 => 3162 H+ + 1581 ADP + 3162 phosphate + 1581 GDP + 52 tRNA(Val), cytoplasmic + 54 tRNA(Ile), cytoplasmic + 82 tRNA(Leu), cytoplasmic + 4 tRNA(Trp), cytoplasmic + 17 tRNA(Met), cytoplasmic + 9 tRNA(Cys), cytoplasmic + 3 tRNA(His), cytoplasmic + 7 tRNA(Tyr), cytoplasmic + 58 tRNA(Ala), cytoplasmic + 32 tRNA(Asn), cytoplasmic + 23 tRNA(Gln), cytoplasmic + 41 tRNA(Gly), cytoplasmic + 66 tRNA(Lys), cytoplasmic + 28 tRNA(Phe), cytoplasmic + 46 tRNA(Pro), cytoplasmic + 56 tRNA(Ser), cytoplasmic + 38 tRNA(Thr), cytoplasmic + 64 tRNA(Asp), cytoplasmic + 44 s_1583 + 66 s_1591 + KLMA 20437 peptide in the cytoplasm. r_KLMA_20437_peptide_translation, no gene assigned.
- 767 ATP + 1534 H2O + 767 GTP + 20 Val-tRNA(Val) + 35 Ile-tRNA(Ile) + 46 Leu-tRNA(Leu) + 6 Met-tRNA(Met) + 5 His-tRNA(His) + 5 Tyr-tRNA(Tyr) + 5 Ala-tRNA(Ala) + 10 Asn-tRNA(Asn) + 31 Gln-tRNA(Gln) + 30 Gly-tRNA(Gly) + 35 Lys-tRNA(Lys) + 10 Phe-tRNA(Phe) + 10 Pro-tRNA(Pro) + 25 Ser-tRNA(Ser) + 35 Thr-tRNA(Thr) + 30 Asp-tRNA(Asp) + 20 s_0428 + 25 s_0748 => 1534 H+ + 767 ADP + 1534 phosphate + 767 GDP + 20 tRNA(Val), cytoplasmic + 35 tRNA(Ile), cytoplasmic + 46 tRNA(Leu), cytoplasmic + 6 tRNA(Met), cytoplasmic + 5 tRNA(His), cytoplasmic + 5 tRNA(Tyr), cytoplasmic + 5 tRNA(Ala), cytoplasmic + 10 tRNA(Asn), cytoplasmic + 31 tRNA(Gln), cytoplasmic + 30 tRNA(Gly), cytoplasmic + 35 tRNA(Lys), cytoplasmic + 10 tRNA(Phe), cytoplasmic + 10 tRNA(Pro), cytoplasmic + 25 tRNA(Ser), cytoplasmic + 35 tRNA(Thr), cytoplasmic + 30 tRNA(Asp), cytoplasmic + 20 s_1583 + 25 s_1591 + KLMA 20442 peptide in the cytoplasm. r_KLMA_20442_peptide_translation, no gene assigned.
- 3703 ATP + 7406 H2O + 3703 GTP + 124 Val-tRNA(Val) + 140 Ile-tRNA(Ile) + 236 Leu-tRNA(Leu) + 13 Trp-tRNA(Trp) + 35 Met-tRNA(Met) + 29 Cys-tRNA(Cys) + 31 His-tRNA(His) + 51 Tyr-tRNA(Tyr) + 101 Ala-tRNA(Ala) + 102 Asn-tRNA(Asn) + 59 Gln-tRNA(Gln) + 73 Gly-tRNA(Gly) + 152 Lys-tRNA(Lys) + 89 Phe-tRNA(Phe) + 48 Pro-tRNA(Pro) + 199 Ser-tRNA(Ser) + 80 Thr-tRNA(Thr) + 111 Asp-tRNA(Asp) + 62 s_0428 + 116 s_0748 => 7406 H+ + 3703 ADP + 7406 phosphate + 3703 GDP + 124 tRNA(Val), cytoplasmic + 140 tRNA(Ile), cytoplasmic + 236 tRNA(Leu), cytoplasmic + 13 tRNA(Trp), cytoplasmic + 35 tRNA(Met), cytoplasmic + 29 tRNA(Cys), cytoplasmic + 31 tRNA(His), cytoplasmic + 51 tRNA(Tyr), cytoplasmic + 101 tRNA(Ala), cytoplasmic + 102 tRNA(Asn), cytoplasmic + 59 tRNA(Gln), cytoplasmic + 73 tRNA(Gly), cytoplasmic + 152 tRNA(Lys), cytoplasmic + 89 tRNA(Phe), cytoplasmic + 48 tRNA(Pro), cytoplasmic + 199 tRNA(Ser), cytoplasmic + 80 tRNA(Thr), cytoplasmic + 111 tRNA(Asp), cytoplasmic + 62 s_1583 + 116 s_1591 + KLMA 20443 peptide in the cytoplasm. r_KLMA_20443_peptide_translation, no gene assigned.
- 959 ATP + 1918 H2O + 959 GTP + 35 Val-tRNA(Val) + 24 Ile-tRNA(Ile) + 44 Leu-tRNA(Leu) + 6 Trp-tRNA(Trp) + 11 Met-tRNA(Met) + 9 Cys-tRNA(Cys) + 8 His-tRNA(His) + 15 Tyr-tRNA(Tyr) + 31 Ala-tRNA(Ala) + 14 Asn-tRNA(Asn) + 10 Gln-tRNA(Gln) + 27 Gly-tRNA(Gly) + 67 Lys-tRNA(Lys) + 4 Phe-tRNA(Phe) + 21 Pro-tRNA(Pro) + 29 Ser-tRNA(Ser) + 21 Thr-tRNA(Thr) + 29 Asp-tRNA(Asp) + 27 s_0428 + 47 s_0748 => 1918 H+ + 959 ADP + 1918 phosphate + 959 GDP + 35 tRNA(Val), cytoplasmic + 24 tRNA(Ile), cytoplasmic + 44 tRNA(Leu), cytoplasmic + 6 tRNA(Trp), cytoplasmic + 11 tRNA(Met), cytoplasmic + 9 tRNA(Cys), cytoplasmic + 8 tRNA(His), cytoplasmic + 15 tRNA(Tyr), cytoplasmic + 31 tRNA(Ala), cytoplasmic + 14 tRNA(Asn), cytoplasmic + 10 tRNA(Gln), cytoplasmic + 27 tRNA(Gly), cytoplasmic + 67 tRNA(Lys), cytoplasmic + 4 tRNA(Phe), cytoplasmic + 21 tRNA(Pro), cytoplasmic + 29 tRNA(Ser), cytoplasmic + 21 tRNA(Thr), cytoplasmic + 29 tRNA(Asp), cytoplasmic + 27 s_1583 + 47 s_1591 + KLMA 20478 peptide in the cytoplasm. r_KLMA_20478_peptide_translation, no gene assigned.
- 645 ATP + 1290 H2O + 645 GTP + 19 Val-tRNA(Val) + 30 Ile-tRNA(Ile) + 33 Leu-tRNA(Leu) + Trp-tRNA(Trp) + 4 Met-tRNA(Met) + 2 Cys-tRNA(Cys) + 2 His-tRNA(His) + 3 Tyr-tRNA(Tyr) + 18 Ala-tRNA(Ala) + 16 Asn-tRNA(Asn) + 11 Gln-tRNA(Gln) + 10 Gly-tRNA(Gly) + 34 Lys-tRNA(Lys) + 10 Phe-tRNA(Phe) + 14 Pro-tRNA(Pro) + 22 Ser-tRNA(Ser) + 16 Thr-tRNA(Thr) + 19 Asp-tRNA(Asp) + 28 s_0428 + 30 s_0748 => 1290 H+ + 645 ADP + 1290 phosphate + 645 GDP + 19 tRNA(Val), cytoplasmic + 30 tRNA(Ile), cytoplasmic + 33 tRNA(Leu), cytoplasmic + tRNA(Trp), cytoplasmic + 4 tRNA(Met), cytoplasmic + 2 tRNA(Cys), cytoplasmic + 2 tRNA(His), cytoplasmic + 3 tRNA(Tyr), cytoplasmic + 18 tRNA(Ala), cytoplasmic + 16 tRNA(Asn), cytoplasmic + 11 tRNA(Gln), cytoplasmic + 10 tRNA(Gly), cytoplasmic + 34 tRNA(Lys), cytoplasmic + 10 tRNA(Phe), cytoplasmic + 14 tRNA(Pro), cytoplasmic + 22 tRNA(Ser), cytoplasmic + 16 tRNA(Thr), cytoplasmic + 19 tRNA(Asp), cytoplasmic + 28 s_1583 + 30 s_1591 + KLMA 20482 peptide in the cytoplasm. r_KLMA_20482_peptide_translation, no gene assigned.
- 241 ATP + 482 H2O + 241 GTP + 10 Val-tRNA(Val) + 6 Ile-tRNA(Ile) + 4 Leu-tRNA(Leu) + 3 Met-tRNA(Met) + 4 Cys-tRNA(Cys) + 3 His-tRNA(His) + 4 Tyr-tRNA(Tyr) + 17 Ala-tRNA(Ala) + 8 Asn-tRNA(Asn) + 3 Gly-tRNA(Gly) + 12 Lys-tRNA(Lys) + Phe-tRNA(Phe) + 8 Pro-tRNA(Pro) + 8 Ser-tRNA(Ser) + 2 Thr-tRNA(Thr) + 5 Asp-tRNA(Asp) + 19 s_0428 + 3 s_0748 => 482 H+ + 241 ADP + 482 phosphate + 241 GDP + 10 tRNA(Val), cytoplasmic + 6 tRNA(Ile), cytoplasmic + 4 tRNA(Leu), cytoplasmic + 3 tRNA(Met), cytoplasmic + 4 tRNA(Cys), cytoplasmic + 3 tRNA(His), cytoplasmic + 4 tRNA(Tyr), cytoplasmic + 17 tRNA(Ala), cytoplasmic + 8 tRNA(Asn), cytoplasmic + 3 tRNA(Gly), cytoplasmic + 12 tRNA(Lys), cytoplasmic + tRNA(Phe), cytoplasmic + 8 tRNA(Pro), cytoplasmic + 8 tRNA(Ser), cytoplasmic + 2 tRNA(Thr), cytoplasmic + 5 tRNA(Asp), cytoplasmic + 19 s_1583 + 3 s_1591 + KLMA 20492 peptide in the cytoplasm. r_KLMA_20492_peptide_translation, no gene assigned.
- 243 ATP + 486 H2O + 243 GTP + 11 Val-tRNA(Val) + 6 Ile-tRNA(Ile) + 7 Leu-tRNA(Leu) + Trp-tRNA(Trp) + 2 Met-tRNA(Met) + 2 His-tRNA(His) + 6 Tyr-tRNA(Tyr) + 6 Ala-tRNA(Ala) + 5 Asn-tRNA(Asn) + 4 Gln-tRNA(Gln) + 6 Gly-tRNA(Gly) + 14 Lys-tRNA(Lys) + 6 Phe-tRNA(Phe) + 4 Pro-tRNA(Pro) + 7 Ser-tRNA(Ser) + 13 Thr-tRNA(Thr) + 7 Asp-tRNA(Asp) + 3 s_0428 + 11 s_0748 => 486 H+ + 243 ADP + 486 phosphate + 243 GDP + 11 tRNA(Val), cytoplasmic + 6 tRNA(Ile), cytoplasmic + 7 tRNA(Leu), cytoplasmic + tRNA(Trp), cytoplasmic + 2 tRNA(Met), cytoplasmic + 2 tRNA(His), cytoplasmic + 6 tRNA(Tyr), cytoplasmic + 6 tRNA(Ala), cytoplasmic + 5 tRNA(Asn), cytoplasmic + 4 tRNA(Gln), cytoplasmic + 6 tRNA(Gly), cytoplasmic + 14 tRNA(Lys), cytoplasmic + 6 tRNA(Phe), cytoplasmic + 4 tRNA(Pro), cytoplasmic + 7 tRNA(Ser), cytoplasmic + 13 tRNA(Thr), cytoplasmic + 7 tRNA(Asp), cytoplasmic + 3 s_1583 + 11 s_1591 + KLMA 20495 peptide in the cytoplasm. r_KLMA_20495_peptide_translation, no gene assigned.
- 1293 ATP + 2586 H2O + 1293 GTP + 34 Val-tRNA(Val) + 54 Ile-tRNA(Ile) + 87 Leu-tRNA(Leu) + Trp-tRNA(Trp) + 9 Met-tRNA(Met) + 13 Cys-tRNA(Cys) + 8 His-tRNA(His) + 23 Tyr-tRNA(Tyr) + 35 Ala-tRNA(Ala) + 48 Asn-tRNA(Asn) + 31 Gln-tRNA(Gln) + 18 Gly-tRNA(Gly) + 57 Lys-tRNA(Lys) + 29 Phe-tRNA(Phe) + 24 Pro-tRNA(Pro) + 56 Ser-tRNA(Ser) + 28 Thr-tRNA(Thr) + 45 Asp-tRNA(Asp) + 13 s_0428 + 33 s_0748 => 2586 H+ + 1293 ADP + 2586 phosphate + 1293 GDP + 34 tRNA(Val), cytoplasmic + 54 tRNA(Ile), cytoplasmic + 87 tRNA(Leu), cytoplasmic + tRNA(Trp), cytoplasmic + 9 tRNA(Met), cytoplasmic + 13 tRNA(Cys), cytoplasmic + 8 tRNA(His), cytoplasmic + 23 tRNA(Tyr), cytoplasmic + 35 tRNA(Ala), cytoplasmic + 48 tRNA(Asn), cytoplasmic + 31 tRNA(Gln), cytoplasmic + 18 tRNA(Gly), cytoplasmic + 57 tRNA(Lys), cytoplasmic + 29 tRNA(Phe), cytoplasmic + 24 tRNA(Pro), cytoplasmic + 56 tRNA(Ser), cytoplasmic + 28 tRNA(Thr), cytoplasmic + 45 tRNA(Asp), cytoplasmic + 13 s_1583 + 33 s_1591 + KLMA 20508 peptide in the cytoplasm. r_KLMA_20508_peptide_translation, no gene assigned.
- 749 ATP + 1498 H2O + 749 GTP + 27 Val-tRNA(Val) + 19 Ile-tRNA(Ile) + 32 Leu-tRNA(Leu) + 7 Trp-tRNA(Trp) + 13 Met-tRNA(Met) + 4 Cys-tRNA(Cys) + 10 His-tRNA(His) + 26 Tyr-tRNA(Tyr) + 18 Ala-tRNA(Ala) + 21 Asn-tRNA(Asn) + 14 Gln-tRNA(Gln) + 13 Gly-tRNA(Gly) + 27 Lys-tRNA(Lys) + 17 Phe-tRNA(Phe) + 15 Pro-tRNA(Pro) + 18 Ser-tRNA(Ser) + 14 Thr-tRNA(Thr) + 28 Asp-tRNA(Asp) + 26 s_0428 + 25 s_0748 => 1498 H+ + 749 ADP + 1498 phosphate + 749 GDP + 27 tRNA(Val), cytoplasmic + 19 tRNA(Ile), cytoplasmic + 32 tRNA(Leu), cytoplasmic + 7 tRNA(Trp), cytoplasmic + 13 tRNA(Met), cytoplasmic + 4 tRNA(Cys), cytoplasmic + 10 tRNA(His), cytoplasmic + 26 tRNA(Tyr), cytoplasmic + 18 tRNA(Ala), cytoplasmic + 21 tRNA(Asn), cytoplasmic + 14 tRNA(Gln), cytoplasmic + 13 tRNA(Gly), cytoplasmic + 27 tRNA(Lys), cytoplasmic + 17 tRNA(Phe), cytoplasmic + 15 tRNA(Pro), cytoplasmic + 18 tRNA(Ser), cytoplasmic + 14 tRNA(Thr), cytoplasmic + 28 tRNA(Asp), cytoplasmic + 26 s_1583 + 25 s_1591 + KLMA 20525 peptide in the cytoplasm. r_KLMA_20525_peptide_translation, no gene assigned.
- 505 ATP + 1010 H2O + 505 GTP + 12 Val-tRNA(Val) + 17 Ile-tRNA(Ile) + 25 Leu-tRNA(Leu) + Trp-tRNA(Trp) + 5 Met-tRNA(Met) + 2 His-tRNA(His) + 16 Tyr-tRNA(Tyr) + 23 Ala-tRNA(Ala) + 9 Asn-tRNA(Asn) + 11 Gln-tRNA(Gln) + 17 Gly-tRNA(Gly) + 17 Lys-tRNA(Lys) + 4 Phe-tRNA(Phe) + 5 Pro-tRNA(Pro) + 18 Ser-tRNA(Ser) + 22 Thr-tRNA(Thr) + 13 Asp-tRNA(Asp) + 12 s_0428 + 23 s_0748 => 1010 H+ + 505 ADP + 1010 phosphate + 505 GDP + 12 tRNA(Val), cytoplasmic + 17 tRNA(Ile), cytoplasmic + 25 tRNA(Leu), cytoplasmic + tRNA(Trp), cytoplasmic + 5 tRNA(Met), cytoplasmic + 2 tRNA(His), cytoplasmic + 16 tRNA(Tyr), cytoplasmic + 23 tRNA(Ala), cytoplasmic + 9 tRNA(Asn), cytoplasmic + 11 tRNA(Gln), cytoplasmic + 17 tRNA(Gly), cytoplasmic + 17 tRNA(Lys), cytoplasmic + 4 tRNA(Phe), cytoplasmic + 5 tRNA(Pro), cytoplasmic + 18 tRNA(Ser), cytoplasmic + 22 tRNA(Thr), cytoplasmic + 13 tRNA(Asp), cytoplasmic + 12 s_1583 + 23 s_1591 + KLMA 20540 peptide in the cytoplasm. r_KLMA_20540_peptide_translation, no gene assigned.
- 275 ATP + 550 H2O + 275 GTP + 15 Val-tRNA(Val) + 6 Ile-tRNA(Ile) + 7 Leu-tRNA(Leu) + Trp-tRNA(Trp) + 2 Met-tRNA(Met) + 5 His-tRNA(His) + 4 Tyr-tRNA(Tyr) + 12 Ala-tRNA(Ala) + 4 Asn-tRNA(Asn) + 4 Gln-tRNA(Gln) + 8 Gly-tRNA(Gly) + 22 Lys-tRNA(Lys) + 9 Phe-tRNA(Phe) + 6 Pro-tRNA(Pro) + 4 Ser-tRNA(Ser) + 8 Thr-tRNA(Thr) + 2 Asp-tRNA(Asp) + 8 s_0428 + 10 s_0748 => 550 H+ + 275 ADP + 550 phosphate + 275 GDP + 15 tRNA(Val), cytoplasmic + 6 tRNA(Ile), cytoplasmic + 7 tRNA(Leu), cytoplasmic + tRNA(Trp), cytoplasmic + 2 tRNA(Met), cytoplasmic + 5 tRNA(His), cytoplasmic + 4 tRNA(Tyr), cytoplasmic + 12 tRNA(Ala), cytoplasmic + 4 tRNA(Asn), cytoplasmic + 4 tRNA(Gln), cytoplasmic + 8 tRNA(Gly), cytoplasmic + 22 tRNA(Lys), cytoplasmic + 9 tRNA(Phe), cytoplasmic + 6 tRNA(Pro), cytoplasmic + 4 tRNA(Ser), cytoplasmic + 8 tRNA(Thr), cytoplasmic + 2 tRNA(Asp), cytoplasmic + 8 s_1583 + 10 s_1591 + KLMA 20558 peptide in the cytoplasm. r_KLMA_20558_peptide_translation, no gene assigned.
- 221 ATP + 442 H2O + 221 GTP + 4 Val-tRNA(Val) + 6 Ile-tRNA(Ile) + 9 Leu-tRNA(Leu) + 3 Met-tRNA(Met) + 2 Tyr-tRNA(Tyr) + 27 Ala-tRNA(Ala) + Asn-tRNA(Asn) + 2 Gln-tRNA(Gln) + 11 Gly-tRNA(Gly) + 7 Lys-tRNA(Lys) + 3 Phe-tRNA(Phe) + 2 Pro-tRNA(Pro) + 8 Ser-tRNA(Ser) + 2 Thr-tRNA(Thr) + 6 Asp-tRNA(Asp) + 17 s_0748 => 442 H+ + 221 ADP + 442 phosphate + 221 GDP + 4 tRNA(Val), cytoplasmic + 6 tRNA(Ile), cytoplasmic + 9 tRNA(Leu), cytoplasmic + 3 tRNA(Met), cytoplasmic + 2 tRNA(Tyr), cytoplasmic + 27 tRNA(Ala), cytoplasmic + tRNA(Asn), cytoplasmic + 2 tRNA(Gln), cytoplasmic + 11 tRNA(Gly), cytoplasmic + 7 tRNA(Lys), cytoplasmic + 3 tRNA(Phe), cytoplasmic + 2 tRNA(Pro), cytoplasmic + 8 tRNA(Ser), cytoplasmic + 2 tRNA(Thr), cytoplasmic + 6 tRNA(Asp), cytoplasmic + 17 s_1591 + KLMA 20590 peptide in the cytoplasm. r_KLMA_20590_peptide_translation, no gene assigned.
- 995 ATP + 1990 H2O + 995 GTP + 29 Val-tRNA(Val) + 18 Ile-tRNA(Ile) + 31 Leu-tRNA(Leu) + 9 Trp-tRNA(Trp) + 7 Met-tRNA(Met) + 2 Cys-tRNA(Cys) + 11 His-tRNA(His) + 12 Tyr-tRNA(Tyr) + 20 Ala-tRNA(Ala) + 47 Asn-tRNA(Asn) + 11 Gln-tRNA(Gln) + 19 Gly-tRNA(Gly) + 51 Lys-tRNA(Lys) + 28 Phe-tRNA(Phe) + 15 Pro-tRNA(Pro) + 35 Ser-tRNA(Ser) + 26 Thr-tRNA(Thr) + 35 Asp-tRNA(Asp) + 31 s_0428 + 60 s_0748 => 1990 H+ + 995 ADP + 1990 phosphate + 995 GDP + 29 tRNA(Val), cytoplasmic + 18 tRNA(Ile), cytoplasmic + 31 tRNA(Leu), cytoplasmic + 9 tRNA(Trp), cytoplasmic + 7 tRNA(Met), cytoplasmic + 2 tRNA(Cys), cytoplasmic + 11 tRNA(His), cytoplasmic + 12 tRNA(Tyr), cytoplasmic + 20 tRNA(Ala), cytoplasmic + 47 tRNA(Asn), cytoplasmic + 11 tRNA(Gln), cytoplasmic + 19 tRNA(Gly), cytoplasmic + 51 tRNA(Lys), cytoplasmic + 28 tRNA(Phe), cytoplasmic + 15 tRNA(Pro), cytoplasmic + 35 tRNA(Ser), cytoplasmic + 26 tRNA(Thr), cytoplasmic + 35 tRNA(Asp), cytoplasmic + 31 s_1583 + 60 s_1591 + KLMA 20630 peptide in the cytoplasm. r_KLMA_20630_peptide_translation, no gene assigned.
- 851 ATP + 1702 H2O + 851 GTP + 16 Val-tRNA(Val) + 25 Ile-tRNA(Ile) + 57 Leu-tRNA(Leu) + Trp-tRNA(Trp) + 15 Met-tRNA(Met) + 7 Cys-tRNA(Cys) + 8 His-tRNA(His) + 22 Tyr-tRNA(Tyr) + 34 Ala-tRNA(Ala) + 16 Asn-tRNA(Asn) + 21 Gln-tRNA(Gln) + 15 Gly-tRNA(Gly) + 38 Lys-tRNA(Lys) + 15 Phe-tRNA(Phe) + 7 Pro-tRNA(Pro) + 30 Ser-tRNA(Ser) + 26 Thr-tRNA(Thr) + 29 Asp-tRNA(Asp) + 12 s_0428 + 31 s_0748 => 1702 H+ + 851 ADP + 1702 phosphate + 851 GDP + 16 tRNA(Val), cytoplasmic + 25 tRNA(Ile), cytoplasmic + 57 tRNA(Leu), cytoplasmic + tRNA(Trp), cytoplasmic + 15 tRNA(Met), cytoplasmic + 7 tRNA(Cys), cytoplasmic + 8 tRNA(His), cytoplasmic + 22 tRNA(Tyr), cytoplasmic + 34 tRNA(Ala), cytoplasmic + 16 tRNA(Asn), cytoplasmic + 21 tRNA(Gln), cytoplasmic + 15 tRNA(Gly), cytoplasmic + 38 tRNA(Lys), cytoplasmic + 15 tRNA(Phe), cytoplasmic + 7 tRNA(Pro), cytoplasmic + 30 tRNA(Ser), cytoplasmic + 26 tRNA(Thr), cytoplasmic + 29 tRNA(Asp), cytoplasmic + 12 s_1583 + 31 s_1591 + KLMA 20656 peptide in the cytoplasm. r_KLMA_20656_peptide_translation, no gene assigned.
- 503 ATP + 1006 H2O + 503 GTP + 18 Val-tRNA(Val) + 15 Ile-tRNA(Ile) + 23 Leu-tRNA(Leu) + 2 Trp-tRNA(Trp) + 5 Met-tRNA(Met) + 4 His-tRNA(His) + 9 Tyr-tRNA(Tyr) + 22 Ala-tRNA(Ala) + 7 Asn-tRNA(Asn) + 9 Gln-tRNA(Gln) + 23 Gly-tRNA(Gly) + 18 Lys-tRNA(Lys) + 9 Phe-tRNA(Phe) + 12 Pro-tRNA(Pro) + 19 Ser-tRNA(Ser) + 16 Thr-tRNA(Thr) + 14 Asp-tRNA(Asp) + 10 s_0428 + 16 s_0748 => 1006 H+ + 503 ADP + 1006 phosphate + 503 GDP + 18 tRNA(Val), cytoplasmic + 15 tRNA(Ile), cytoplasmic + 23 tRNA(Leu), cytoplasmic + 2 tRNA(Trp), cytoplasmic + 5 tRNA(Met), cytoplasmic + 4 tRNA(His), cytoplasmic + 9 tRNA(Tyr), cytoplasmic + 22 tRNA(Ala), cytoplasmic + 7 tRNA(Asn), cytoplasmic + 9 tRNA(Gln), cytoplasmic + 23 tRNA(Gly), cytoplasmic + 18 tRNA(Lys), cytoplasmic + 9 tRNA(Phe), cytoplasmic + 12 tRNA(Pro), cytoplasmic + 19 tRNA(Ser), cytoplasmic + 16 tRNA(Thr), cytoplasmic + 14 tRNA(Asp), cytoplasmic + 10 s_1583 + 16 s_1591 + KLMA 20661 peptide in the cytoplasm. r_KLMA_20661_peptide_translation, no gene assigned.
- 1759 ATP + 3518 H2O + 1759 GTP + 41 Val-tRNA(Val) + 42 Ile-tRNA(Ile) + 57 Leu-tRNA(Leu) + 7 Trp-tRNA(Trp) + 20 Met-tRNA(Met) + 10 His-tRNA(His) + 11 Tyr-tRNA(Tyr) + 54 Ala-tRNA(Ala) + 46 Asn-tRNA(Asn) + 31 Gln-tRNA(Gln) + 42 Gly-tRNA(Gly) + 109 Lys-tRNA(Lys) + 21 Phe-tRNA(Phe) + 22 Pro-tRNA(Pro) + 83 Ser-tRNA(Ser) + 35 Thr-tRNA(Thr) + 84 Asp-tRNA(Asp) + 51 s_0428 + 113 s_0748 => 3518 H+ + 1759 ADP + 3518 phosphate + 1759 GDP + 41 tRNA(Val), cytoplasmic + 42 tRNA(Ile), cytoplasmic + 57 tRNA(Leu), cytoplasmic + 7 tRNA(Trp), cytoplasmic + 20 tRNA(Met), cytoplasmic + 10 tRNA(His), cytoplasmic + 11 tRNA(Tyr), cytoplasmic + 54 tRNA(Ala), cytoplasmic + 46 tRNA(Asn), cytoplasmic + 31 tRNA(Gln), cytoplasmic + 42 tRNA(Gly), cytoplasmic + 109 tRNA(Lys), cytoplasmic + 21 tRNA(Phe), cytoplasmic + 22 tRNA(Pro), cytoplasmic + 83 tRNA(Ser), cytoplasmic + 35 tRNA(Thr), cytoplasmic + 84 tRNA(Asp), cytoplasmic + 51 s_1583 + 113 s_1591 + KLMA 20662 peptide in the cytoplasm. r_KLMA_20662_peptide_translation, no gene assigned.
- 1231 ATP + 2462 H2O + 1231 GTP + 32 Val-tRNA(Val) + 29 Ile-tRNA(Ile) + 47 Leu-tRNA(Leu) + 3 Trp-tRNA(Trp) + 9 Met-tRNA(Met) + 5 His-tRNA(His) + 10 Tyr-tRNA(Tyr) + 34 Ala-tRNA(Ala) + 38 Asn-tRNA(Asn) + 26 Gln-tRNA(Gln) + 22 Gly-tRNA(Gly) + 60 Lys-tRNA(Lys) + 21 Phe-tRNA(Phe) + 15 Pro-tRNA(Pro) + 57 Ser-tRNA(Ser) + 25 Thr-tRNA(Thr) + 61 Asp-tRNA(Asp) + 21 s_0428 + 100 s_0748 => 2462 H+ + 1231 ADP + 2462 phosphate + 1231 GDP + 32 tRNA(Val), cytoplasmic + 29 tRNA(Ile), cytoplasmic + 47 tRNA(Leu), cytoplasmic + 3 tRNA(Trp), cytoplasmic + 9 tRNA(Met), cytoplasmic + 5 tRNA(His), cytoplasmic + 10 tRNA(Tyr), cytoplasmic + 34 tRNA(Ala), cytoplasmic + 38 tRNA(Asn), cytoplasmic + 26 tRNA(Gln), cytoplasmic + 22 tRNA(Gly), cytoplasmic + 60 tRNA(Lys), cytoplasmic + 21 tRNA(Phe), cytoplasmic + 15 tRNA(Pro), cytoplasmic + 57 tRNA(Ser), cytoplasmic + 25 tRNA(Thr), cytoplasmic + 61 tRNA(Asp), cytoplasmic + 21 s_1583 + 100 s_1591 + KLMA 20682 peptide in the cytoplasm. r_KLMA_20682_peptide_translation, no gene assigned.
- 1321 ATP + 2642 H2O + 1321 GTP + 44 Val-tRNA(Val) + 33 Ile-tRNA(Ile) + 78 Leu-tRNA(Leu) + 2 Trp-tRNA(Trp) + 17 Met-tRNA(Met) + 3 Cys-tRNA(Cys) + 13 His-tRNA(His) + 13 Tyr-tRNA(Tyr) + 49 Ala-tRNA(Ala) + 35 Asn-tRNA(Asn) + 12 Gln-tRNA(Gln) + 21 Gly-tRNA(Gly) + 62 Lys-tRNA(Lys) + 20 Phe-tRNA(Phe) + 22 Pro-tRNA(Pro) + 42 Ser-tRNA(Ser) + 43 Thr-tRNA(Thr) + 39 Asp-tRNA(Asp) + 38 s_0428 + 74 s_0748 => 2642 H+ + 1321 ADP + 2642 phosphate + 1321 GDP + 44 tRNA(Val), cytoplasmic + 33 tRNA(Ile), cytoplasmic + 78 tRNA(Leu), cytoplasmic + 2 tRNA(Trp), cytoplasmic + 17 tRNA(Met), cytoplasmic + 3 tRNA(Cys), cytoplasmic + 13 tRNA(His), cytoplasmic + 13 tRNA(Tyr), cytoplasmic + 49 tRNA(Ala), cytoplasmic + 35 tRNA(Asn), cytoplasmic + 12 tRNA(Gln), cytoplasmic + 21 tRNA(Gly), cytoplasmic + 62 tRNA(Lys), cytoplasmic + 20 tRNA(Phe), cytoplasmic + 22 tRNA(Pro), cytoplasmic + 42 tRNA(Ser), cytoplasmic + 43 tRNA(Thr), cytoplasmic + 39 tRNA(Asp), cytoplasmic + 38 s_1583 + 74 s_1591 + KLMA 20683 peptide in the cytoplasm. r_KLMA_20683_peptide_translation, no gene assigned.
- 1555 ATP + 3110 H2O + 1555 GTP + 32 Val-tRNA(Val) + 43 Ile-tRNA(Ile) + 88 Leu-tRNA(Leu) + 2 Trp-tRNA(Trp) + 18 Met-tRNA(Met) + 3 Cys-tRNA(Cys) + 16 His-tRNA(His) + 18 Tyr-tRNA(Tyr) + 48 Ala-tRNA(Ala) + 22 Asn-tRNA(Asn) + 39 Gln-tRNA(Gln) + 36 Gly-tRNA(Gly) + 89 Lys-tRNA(Lys) + 29 Phe-tRNA(Phe) + 27 Pro-tRNA(Pro) + 60 Ser-tRNA(Ser) + 38 Thr-tRNA(Thr) + 57 Asp-tRNA(Asp) + 37 s_0428 + 75 s_0748 => 3110 H+ + 1555 ADP + 3110 phosphate + 1555 GDP + 32 tRNA(Val), cytoplasmic + 43 tRNA(Ile), cytoplasmic + 88 tRNA(Leu), cytoplasmic + 2 tRNA(Trp), cytoplasmic + 18 tRNA(Met), cytoplasmic + 3 tRNA(Cys), cytoplasmic + 16 tRNA(His), cytoplasmic + 18 tRNA(Tyr), cytoplasmic + 48 tRNA(Ala), cytoplasmic + 22 tRNA(Asn), cytoplasmic + 39 tRNA(Gln), cytoplasmic + 36 tRNA(Gly), cytoplasmic + 89 tRNA(Lys), cytoplasmic + 29 tRNA(Phe), cytoplasmic + 27 tRNA(Pro), cytoplasmic + 60 tRNA(Ser), cytoplasmic + 38 tRNA(Thr), cytoplasmic + 57 tRNA(Asp), cytoplasmic + 37 s_1583 + 75 s_1591 + KLMA 20693 peptide in the cytoplasm. r_KLMA_20693_peptide_translation, no gene assigned.
- 441 ATP + 882 H2O + 441 GTP + 6 Val-tRNA(Val) + 8 Ile-tRNA(Ile) + 14 Leu-tRNA(Leu) + 5 Met-tRNA(Met) + 6 His-tRNA(His) + 19 Ala-tRNA(Ala) + 6 Asn-tRNA(Asn) + 15 Gln-tRNA(Gln) + 14 Gly-tRNA(Gly) + 34 Lys-tRNA(Lys) + 6 Phe-tRNA(Phe) + 8 Pro-tRNA(Pro) + 15 Ser-tRNA(Ser) + 13 Thr-tRNA(Thr) + 15 Asp-tRNA(Asp) + 19 s_0428 + 17 s_0748 => 882 H+ + 441 ADP + 882 phosphate + 441 GDP + 6 tRNA(Val), cytoplasmic + 8 tRNA(Ile), cytoplasmic + 14 tRNA(Leu), cytoplasmic + 5 tRNA(Met), cytoplasmic + 6 tRNA(His), cytoplasmic + 19 tRNA(Ala), cytoplasmic + 6 tRNA(Asn), cytoplasmic + 15 tRNA(Gln), cytoplasmic + 14 tRNA(Gly), cytoplasmic + 34 tRNA(Lys), cytoplasmic + 6 tRNA(Phe), cytoplasmic + 8 tRNA(Pro), cytoplasmic + 15 tRNA(Ser), cytoplasmic + 13 tRNA(Thr), cytoplasmic + 15 tRNA(Asp), cytoplasmic + 19 s_1583 + 17 s_1591 + KLMA 20738 peptide in the cytoplasm. r_KLMA_20738_peptide_translation, no gene assigned.
- 1023 ATP + 2046 H2O + 1023 GTP + 36 Val-tRNA(Val) + 33 Ile-tRNA(Ile) + 52 Leu-tRNA(Leu) + 3 Trp-tRNA(Trp) + 10 Met-tRNA(Met) + 9 Cys-tRNA(Cys) + 18 His-tRNA(His) + 13 Tyr-tRNA(Tyr) + 30 Ala-tRNA(Ala) + 25 Asn-tRNA(Asn) + 28 Gln-tRNA(Gln) + 28 Gly-tRNA(Gly) + 34 Lys-tRNA(Lys) + 15 Phe-tRNA(Phe) + 14 Pro-tRNA(Pro) + 48 Ser-tRNA(Ser) + 46 Thr-tRNA(Thr) + 28 Asp-tRNA(Asp) + 14 s_0428 + 27 s_0748 => 2046 H+ + 1023 ADP + 2046 phosphate + 1023 GDP + 36 tRNA(Val), cytoplasmic + 33 tRNA(Ile), cytoplasmic + 52 tRNA(Leu), cytoplasmic + 3 tRNA(Trp), cytoplasmic + 10 tRNA(Met), cytoplasmic + 9 tRNA(Cys), cytoplasmic + 18 tRNA(His), cytoplasmic + 13 tRNA(Tyr), cytoplasmic + 30 tRNA(Ala), cytoplasmic + 25 tRNA(Asn), cytoplasmic + 28 tRNA(Gln), cytoplasmic + 28 tRNA(Gly), cytoplasmic + 34 tRNA(Lys), cytoplasmic + 15 tRNA(Phe), cytoplasmic + 14 tRNA(Pro), cytoplasmic + 48 tRNA(Ser), cytoplasmic + 46 tRNA(Thr), cytoplasmic + 28 tRNA(Asp), cytoplasmic + 14 s_1583 + 27 s_1591 + KLMA 20739 peptide in the cytoplasm. r_KLMA_20739_peptide_translation, no gene assigned.
- 477 ATP + 954 H2O + 477 GTP + 24 Val-tRNA(Val) + 16 Ile-tRNA(Ile) + 17 Leu-tRNA(Leu) + 7 Met-tRNA(Met) + Cys-tRNA(Cys) + 3 His-tRNA(His) + 7 Tyr-tRNA(Tyr) + 26 Ala-tRNA(Ala) + 6 Asn-tRNA(Asn) + 5 Gln-tRNA(Gln) + 17 Gly-tRNA(Gly) + 20 Lys-tRNA(Lys) + 8 Phe-tRNA(Phe) + 9 Pro-tRNA(Pro) + 11 Ser-tRNA(Ser) + 11 Thr-tRNA(Thr) + 8 Asp-tRNA(Asp) + 19 s_0428 + 23 s_0748 => 954 H+ + 477 ADP + 954 phosphate + 477 GDP + 24 tRNA(Val), cytoplasmic + 16 tRNA(Ile), cytoplasmic + 17 tRNA(Leu), cytoplasmic + 7 tRNA(Met), cytoplasmic + tRNA(Cys), cytoplasmic + 3 tRNA(His), cytoplasmic + 7 tRNA(Tyr), cytoplasmic + 26 tRNA(Ala), cytoplasmic + 6 tRNA(Asn), cytoplasmic + 5 tRNA(Gln), cytoplasmic + 17 tRNA(Gly), cytoplasmic + 20 tRNA(Lys), cytoplasmic + 8 tRNA(Phe), cytoplasmic + 9 tRNA(Pro), cytoplasmic + 11 tRNA(Ser), cytoplasmic + 11 tRNA(Thr), cytoplasmic + 8 tRNA(Asp), cytoplasmic + 19 s_1583 + 23 s_1591 + KLMA 20742 peptide in the cytoplasm. r_KLMA_20742_peptide_translation, no gene assigned.
- 2287 ATP + 4574 H2O + 2287 GTP + 75 Val-tRNA(Val) + 76 Ile-tRNA(Ile) + 119 Leu-tRNA(Leu) + 11 Trp-tRNA(Trp) + 24 Met-tRNA(Met) + 12 Cys-tRNA(Cys) + 20 His-tRNA(His) + 25 Tyr-tRNA(Tyr) + 74 Ala-tRNA(Ala) + 62 Asn-tRNA(Asn) + 49 Gln-tRNA(Gln) + 64 Gly-tRNA(Gly) + 79 Lys-tRNA(Lys) + 37 Phe-tRNA(Phe) + 53 Pro-tRNA(Pro) + 82 Ser-tRNA(Ser) + 49 Thr-tRNA(Thr) + 73 Asp-tRNA(Asp) + 52 s_0428 + 107 s_0748 => 4574 H+ + 2287 ADP + 4574 phosphate + 2287 GDP + 75 tRNA(Val), cytoplasmic + 76 tRNA(Ile), cytoplasmic + 119 tRNA(Leu), cytoplasmic + 11 tRNA(Trp), cytoplasmic + 24 tRNA(Met), cytoplasmic + 12 tRNA(Cys), cytoplasmic + 20 tRNA(His), cytoplasmic + 25 tRNA(Tyr), cytoplasmic + 74 tRNA(Ala), cytoplasmic + 62 tRNA(Asn), cytoplasmic + 49 tRNA(Gln), cytoplasmic + 64 tRNA(Gly), cytoplasmic + 79 tRNA(Lys), cytoplasmic + 37 tRNA(Phe), cytoplasmic + 53 tRNA(Pro), cytoplasmic + 82 tRNA(Ser), cytoplasmic + 49 tRNA(Thr), cytoplasmic + 73 tRNA(Asp), cytoplasmic + 52 s_1583 + 107 s_1591 + KLMA 20760 peptide in the cytoplasm. r_KLMA_20760_peptide_translation, no gene assigned.